BY (cumbof/muODE): methylerythritol phosphate pathway II
Organism: an organism or community that the file does not name
14 reactions and 8 genes.

reaction | equation | compartment | EC | gene rule | PMID
rxn03907_c0: CTP: 2-C-Methyl-D-erythritol 4-phosphate cytidylyltransferase | CTP + 2-C-methyl-D-erythritol4-phosphate <=> PPi + 4--cytidine5-diphospho-2-C-methyl-D-erythritol | cytosol | 2.7.7.60 | CM170637_1_186 | -
rxn03908_c0: ATP:4-(Cytidine 5'-diphospho)-2-C-methyl-D-erythritol 2-phosphotransferase | ATP + 4--cytidine5-diphospho-2-C-methyl-D-erythritol => H+ + ADP + 2-phospho-4--cytidine5-diphospho-2-C-methyl-D-erythritol | cytosol | 2.7.1.148 | CM170637_1_4072 | -
rxn03910_c0: 2-Phospho-4-(cytidine 5'-diphospho)-2-C-methyl-D-erythritol CMP-lyase (cyclizing) | 2-phospho-4--cytidine5-diphospho-2-C-methyl-D-erythritol => CMP + 2-C-methyl-D-erythritol2-4-cyclodiphosphate | cytosol | 4.6.1.12 | CM170637_1_258 | -
rxn06991_c0: (E)-4-hydroxy-3-methylbut-2-en-1-yl-diphosphate:protein-disulfide | 2-C-methyl-D-erythritol2-4-cyclodiphosphate + Protein dithiol => H2O + 1-Hydroxy-2-methyl-2-butenyl 4-diphosphate + Protein disulfide | cytosol | 1.17.7.1 | CM170637_1_1536 | -
rxn04113_c0: isopentenyl-diphosphate:NAD(P)+ oxidoreductase | H+ + NADPH + 1-Hydroxy-2-methyl-2-butenyl 4-diphosphate => H2O + NADP + Isopentenyldiphosphate | cytosol | 1.17.7.4 | CM170637_1_4975 | -
rxn00830_c0: Isopentenyl-diphosphate delta3-delta2-isomerase | Isopentenyldiphosphate <=> DMAPP | cytosol | 5.3.3.2 | - | -
rxn08352_c0: 1-hydroxy-2-methyl-2-(E)-butenyl 4-diphosphate reductase (dmpp) | H2O + NAD + DMAPP => H+ + NADH + 1-Hydroxy-2-methyl-2-butenyl 4-diphosphate | cytosol | 1.17.7.4 | CM170637_1_4975 | -
rxn04996_c0: dimethyallyl diphosphate:NADP+ oxidoreductase | H+ + NADPH + 1-Hydroxy-2-methyl-2-butenyl 4-diphosphate => H2O + NADP + DMAPP | cytosol | 1.17.7.4 | CM170637_1_4975 | -
rxn08756_c0: isopentenyl-diphosphate:NAD+ oxidoreductase | H+ + NADH + 1-Hydroxy-2-methyl-2-butenyl 4-diphosphate => H2O + NAD + Isopentenyldiphosphate | cytosol | 1.17.7.4 | CM170637_1_4975 | -
rxn26477_c0: (E)-4-hydroxy-3-methylbut-2-enyl-diphosphate synthase | 2 H+ + 2-C-methyl-D-erythritol2-4-cyclodiphosphate + 2 Reducedferredoxin => H2O + 1-Hydroxy-2-methyl-2-butenyl 4-diphosphate + 2 Oxidizedferredoxin | cytosol | 1.17.7.3 | CM170637_1_1536 | -
rxn03909_c0: 1-Deoxy-D-xylulose-5-phosphate pyruvate-lyase (carboxylating) | H+ + Pyruvate + Glyceraldehyde3-phosphate => CO2 + 1-deoxy-D-xylulose5-phosphate | cytosol | 2.2.1.7 | CM170637_1_2246 | -
rxn03958_c0: 1-Deoxy-D-xylulose-5-phosphate isomeroreductase | NADP + 2-C-methyl-D-erythritol4-phosphate <=> H+ + NADPH + 1-deoxy-D-xylulose5-phosphate | cytosol | 1.1.1.267 | CM170637_1_4843 | -
rxn11409_c0: dTDP-4-amino-4,6-dideoxy-D-glucose acetyltransferase | Acetyl-CoA + dTDP-4-amino-4,6-dideoxy-D-galactose => H+ + CoA + dTDP-4-acetamido-4,6-dideoxy-D-galactose | cytosol | 4.6.1.12 | CM170637_1_258 or CM170637_1_3739 | -
rxn13773_c0: Isopentenyl phosphate isomerase | Isopentenyl phosphate <=> DMAP | cytosol | 5.3.3.2 | - | -